Lysine biosynthesis in an organism or community that the file does not name
Subsystem of S84_minglc_871_04-11-2021 (andreas-wagner-uzh/community-assembly-2022), a genome-scale metabolic model of an organism or community that the file does not name. It holds 5 reactions.
The model file names no subsystems; reactions are grouped by the subsystem or pathway that their identifiers have in BiGG, VMH, KEGG or MetaCyc, so a group may be only a fragment of its pathway.

1. (1R,2S)-1-hydroxybutane-1,2,4-tricarboxylate:NAD+ oxidoreductase
   NAD + Homoisocitrate ⇌ NADH + CO2 + H+ + 2-Oxoadipate  (cytosol)

2. Acetyl-L,L-diaminopimelate aminotransferase
   L-Glutamate + L-2-Acetamido-6-oxopimelate → 2-Oxoglutarate + N-acetyl-LL-2,6-diaminopimelate  (cytosol)

3. LL-2,6-diaminoheptanedioate:2-oxoglutarate aminotransferase
   2-Oxoglutarate + 26dap-LL ⇌ H2O + L-Glutamate + thdp  (cytosol)

4. 2,3,4,5-Tetrahydrodipicolinate:NAD+ oxidoreductase
   NAD + thdp ⇌ NADH + H+ + 23dhdp  (cytosol)

5. 2-Hydroxybutane-1,2,4-tricarboxylate 2-oxoglutarate-lyase
   H2O + Acetyl-CoA + 2-Oxoglutarate → CoA + Homocitrate  (cytosol)